Bifidobacterium_longum_MODEL (pavan-kumar-s/community_modelling): Oxidative Phosphorylation
Organism: Bifidobacterium longum
4 reactions and 6 genes.
The model file names no subsystems; reactions are grouped by the subsystem or pathway that their identifiers have in BiGG, VMH, KEGG or MetaCyc, so a group may be only a fragment of its pathway.

- NADH [cytosol] + NADP [cytosol] + 2 H+ [extracellular space] → NAD [cytosol] + NADPH [cytosol] + 2 H+ [cytosol]. NAD(P) transhydrogenase (periplasm) (EC 1.6.1.1), encoded by Bifidobacterium_longum.CDS.473 or Bifidobacterium_longum.CDS.474 or Bifidobacterium_longum.CDS.472.
- L-Lactate + Ubiquinone-8 → Pyruvate + Ubiquinol-8 in the cytosol. lactate oxidation (EC 1.1.2.3), encoded by Bifidobacterium_longum.CDS.872 and Bifidobacterium_longum.CDS.1177.
- L-Lactate + Menaquinone 8 → Pyruvate + Menaquinol 8 in the cytosol. L-Lactate dehydrogenase (menaquinone) (EC 1.1.2.3), encoded by Bifidobacterium_longum.CDS.872 and Bifidobacterium_longum.CDS.1177.
- ATP + PPi + H+ ⇌ ADP + Triphosphate in the cytosol. polyphosphate kinase (EC 2.7.4.1), encoded by Bifidobacterium_longum.CDS.1678.

Genes: Bifidobacterium_longum.CDS.473, Bifidobacterium_longum.CDS.474, Bifidobacterium_longum.CDS.472, Bifidobacterium_longum.CDS.872, Bifidobacterium_longum.CDS.1177, Bifidobacterium_longum.CDS.1678